One subsystem of MD2 (SystemsBioinformatics/pub-data), a genome-scale metabolic model of an organism or community that the file does not name: 27 reactions and 30 genes.

- Silver [cytosol] + H+ [extracellular space] -> Silver [extracellular space] + H+ [cytosol]. Silver transport out via proton antiport, encoded by BP3088 and BP0986.
- Acetyl-CoA + Aminomethylphosphonate -> 2-N-acetamidomethylphosphonate + CoA in the cytosol. Aminoalkylphosphonate N-acetyltransferase, encoded by BP1299.
- Arsenate + 2 Reduced glutathione -> Arsenite + Oxidized glutathione + H2O in the cytosol. Arsenate reductase (EC 1.20.4.1), encoded by BP1306.
- ATP [cytosol] + Gold-Au [cytosol] + H2O [cytosol] -> ADP [cytosol] + Gold-Au [periplasm] + H+ [cytosol] + Phosphate [cytosol]. Gold Au 1 ABC transporter periplasm, encoded by BP2860.
- Cadmium [periplasm] -> Cadmium [cytosol]. Cadmium (+2) transport in via permease (no H+), encoded by BP2140.
- Co2+ [periplasm] -> Co2+ [cytosol]. Cobalt transport in via permease (no H+), encoded by BP2140.
- 4 Cu+ + 4 H+ + O2 -> 4 Copper + 2 H2O in the periplasm. Cuprous Oxidase (Cu+1) (EC 1.16.3.-), encoded by BP3315.
- Copper [periplasm] -> Copper [cytosol]. Copper transport in via permease (no H+), encoded by BP2140.
- 2-3-dihydroxybenzoylserine trimer-Fe-III [extracellular space] + H+ [periplasm] -> 2-3-dihydroxybenzoylserine trimer-Fe-III [periplasm] + H+ [cytosol]. 23dhbsz3  Fe III import, encoded by BP3533 and BP3346 and BP2901.
- Enterochelin [periplasm] + H2O [cytosol] -> 2-3-dihydroxybenzoylserine trimer [periplasm]. Enterobactin hydrolase, encoded by BP2902.
- Fe2+ [periplasm] -> Fe2+ [cytosol]. Iron (+2) transport in via permease (no H+), encoded by BP2140.
- ATP [cytosol] + Fe(III)dicitrate [periplasm] + H2O [cytosol] -> ADP [cytosol] + 2 Citrate [cytosol] + Iron (Fe3+) [cytosol] + H+ [cytosol] + Phosphate [cytosol]. Iron transport from ferric-dicitrate via ABC system (periplasm), encoded by BP0343.
- 4 Fe2+ + 4 H+ + O2 -> 4 Iron (Fe3+) + 2 H2O in the periplasm. Ferroxidase (EC 1.16.3.1), encoded by BP0174 or BP3315.
- Manganese [periplasm] -> Manganese [cytosol]. Manganese transport in via permease (no H+), encoded by BP2140.
- ATP [cytosol] + H2O [cytosol] + Manganese [periplasm] -> ADP [cytosol] + H+ [cytosol] + Manganese [cytosol] + Phosphate [cytosol]. Manganese Mn2 transport via ABC system periplasm (EC 3.6.3.35), encoded by BP3080.
- H+ [periplasm] + Sodium [cytosol] -> H+ [cytosol] + Sodium [periplasm]. Sodium transport out via proton antiport (cytoplasm to periplasm), encoded by BP2052.
- ATP [cytosol] + H2O [cytosol] + Nickel [periplasm] -> ADP [cytosol] + H+ [cytosol] + Nickel [cytosol] + Phosphate [cytosol]. Nickel transport via ABC system (uptake, periplasm) (EC 3.6.3.24), encoded by BP3299.
- H+ [periplasm] + Phosphate [periplasm] -> H+ [cytosol] + Phosphate [cytosol]. Phosphate reversible transport via symport (periplasm), encoded by BP1014.
- Phosphate [cytosol] -> Phosphate [periplasm]. Phosphate export via facillated diffusion (periplasm), encoded by BP1257.
- ATP [cytosol] + H2O [cytosol] + Phosphate [periplasm] -> ADP [cytosol] + H+ [cytosol] + 2 Phosphate [cytosol]. Phosphate transport via ABC system (uptake, periplasm) (EC 3.6.3.27), encoded by BP1071 and BP1070 and BP1069 and BP1068.
- H+ [periplasm] + Salmochelin-S2-Fe-III [extracellular space] -> H+ [cytosol] + Salmochelin-S2-Fe-III [periplasm]. Salmochelin s2 Fe III import, encoded by BP2901.
- H2O + Salmochelin-S4-Fe-III -> Salmochelin-S2-Fe-III in the periplasm. Salmochelin s4 fe3 hydrolase, encoded by BP2902.
- H2O + Salmochelin-S4 -> Salmochelin-S2 in the periplasm. Salmochelin s4 hydrolase, encoded by BP2902.
- Zinc [periplasm] -> Zinc [cytosol]. Zinc transport in via permease (no H+), encoded by BP2140.
- ATP [cytosol] + H2O [cytosol] + Potassium [periplasm] -> ADP [cytosol] + H+ [cytosol] + Potassium [cytosol] + Phosphate [cytosol]. Potassium ABC transporter (periplasm) (EC 3.6.3.10, 3.6.3.12), encoded by (BP2480 and BP2482 and BP2481) or (BP2480 and BP2482 and BP2481).
- H+ [periplasm] + Potassium [cytosol] -> H+ [cytosol] + Potassium [periplasm]. Potassium transport out via proton antiport (periplasm), encoded by BP2455 or BP2052.
- H+ [periplasm] + Potassium [periplasm] -> H+ [cytosol] + Potassium [cytosol]. Potassium transport in via proton symport (periplasm), encoded by (BP0573 and BP0574) or BP3606 or BP0573 or BP3536.

Subsystem: Inorganic Ion Transport and Metabolism